Glycerolipid metabolism in Alistipes communis
Subsystem of 2585118.3 (emmamglass/ProbioticsAndWomensHealth), a genome-scale metabolic model of Alistipes communis. It holds 5 reactions and 9 genes.
The model file names no subsystems; reactions are grouped by the subsystem or pathway that their identifiers have in BiGG, VMH, KEGG or MetaCyc, so a group may be only a fragment of its pathway.
The model names genes by KEGG entries, such as acou:A5CBH24_24010. These are probably homologs, not this organism's own genes.

1. ATP:glycerol 3-phosphotransferase, EC 2.7.1.30
   ATP + Glycerol <-> ADP + H+ + Glycerol-3-phosphate  (cytosol)
   Genes: acou:A5CBH24_24010

2. Phosphatidylglycerol:Membrane-Derived-Oligosaccharide-D-Glucose Glycerophosphotransferase, EC 2.7.8.20
   Diglucosyl-diacylglycerol + Phosphatidylglycerol <-> Glycerophosphoglycoglycerolipid + 1,2-Diacyl-sn-glycerol  (cytosol)
   Genes: bsj:UP17_16450 or paeq:R50912_28055 or cohn:KCTCHS21_57100

3. ATP:1,2-diacylglycerol 3-phosphotransferase, EC 2.7.1.107
   1,2-Diacyl-sn-glycerol + ATP <-> 1,2-diacyl-sn-glycerol 3-phosphate + ADP + H+  (cytosol)
   Genes: ten:LPB136_10745 or acou:A5CBH24_07990

4. Digalactosyl-diacylglycerol galactohydrolase, EC 3.2.1.22
   2,3-Di-O-acyl-1-O-(6-O-alpha-D-galactosyl-beta-D-galactosyl)-D- glycerol + H2O <-> MGDG + alpha-D-Galactose  (cytosol)
   Genes: acou:A5CBH24_02150 or acou:A5CBH24_13040

5. D-Glyceraldehyde:Nad+ Oxidoreductase, EC 1.2.1.3
   H2O + NAD + D-Glyceraldehyde -> NADH + 2 H+ + Glycerate  (cytosol)
   Genes: acou:A5CBH24_24920